Cardiolipin Biosynthesis CL(15:1(11Z)/15:1(9Z)/18:0/20:1(11Z)) (PW011982)

Organism: Saccharomyces cerevisiae S288C
Source: YMDB

Proteins:
Probable 1-acyl-sn-glycerol-3-phosphate acyltransferase (SLC1, YDL052C, P33333); Glycerol-3-phosphate O-acyltransferase 1 (GPT1, YBL011W, P32784); Glycerol-3-phosphate O-acyltransferase 2 (GPT2, YKR067W, P36148); Lysophospholipid acyltransferase (ALE1, YOR175C, Q08548); CDP-diacylglycerol--glycerol-3-phosphate 3-phosphatidyltransferase (PGS1, YCL004W, P25578); Phosphatidate cytidylyltransferase (CDS1, YBR029C, P38221); Cardiolipin synthase (CRD1, YDL142C, Q07560); Lipase 5 (TGL5, YOR081C, Q12043); Lipase 4 (TGL4, YKR089C, P36165); Phosphatidylglycerophosphatase GEP4, mitochondrial (GEP4, YHR100C, P38812); Taz1p (N1NWI7); Cld1p (N1P9W4); Mitochondrial distribution and morphology protein 35 (MDM35, YKL053C-A, O60200); Mitochondrial distribution and morphology protein 10 (MDM10, YAL010C, P18409); Maintenance of mitochondrial morphology protein 1 (MMM1, YLL006W, P41800); Mitochondrial distribution and morphology protein 34 (MDM34, YGL219C, P53083); Phosphatidate cytidylyltransferase, mitochondrial (TAM41, YGR046W, P53230); Protein UPS1, mitochondrial (UPS1, YLR193C, Q05776); Lysophosphatidic acid:oleoyl-CoA acyltransferase 1 (LOA1, YPR139C, Q06508); Mitochondrial distribution and morphology protein 12 (MDM12, YOL009C, Q92328)

Metabolites:
Coenzyme A; Glycerol 3-phosphate; Pyrophosphate; LPA(16:0/0:0); Cytidine triphosphate; Palmityl-CoA; Dihydroxyacetone phosphate; Cytidine monophosphate; NADPH; NADP; hexadec-2-enoyl-CoA; palmitoyl-CoA; hydron; water; phosphate; PA(16:0/16:1(9Z)); CL(15:1(11Z)/15:1(9Z)/18:0/20:1(11Z)); 1-MLCL(0:0/16:0/16:0/16:0); 2-MLCL(16:0/16:0/16:0/0:0); CDP-DG(15:1(11Z)/15:1(9Z)); CDP-DG(18:0/20:1(11Z)); PA(15:1(11Z)/15:1(9Z)); PGP(15:1(11Z)/15:1(9Z)); PG(15:1(11Z)/15:1(9Z)); Glycerone phosphate

Reactions of these enzymes among the pathway's metabolites:
1. PA(15:1(11Z)/15:1(9Z)) + Hydrogen Ion + Cytidine triphosphate => Pyrophosphate + CDP-DG(15:1(11Z)/15:1(9Z)); enzyme: Phosphatidate cytidylyltransferase (CDS1), Phosphatidate cytidylyltransferase, mitochondrial (TAM41)
2. CDP-DG(15:1(11Z)/15:1(9Z)) + Glycerol 3-phosphate => PGP(15:1(11Z)/15:1(9Z)) + Hydrogen Ion + Cytidine monophosphate; enzyme: CDP-diacylglycerol--glycerol-3-phosphate 3-phosphatidyltransferase (PGS1)
3. PGP(15:1(11Z)/15:1(9Z)) + Water => Phosphate + PG(15:1(11Z)/15:1(9Z)); enzyme: Phosphatidylglycerophosphatase GEP4, mitochondrial (GEP4)
4. PG(15:1(11Z)/15:1(9Z)) + CDP-DG(18:0/20:1(11Z)) => Cytidine monophosphate + Hydrogen Ion + CL(15:1(11Z)/15:1(9Z)/18:0/20:1(11Z)); enzyme: Cardiolipin synthase (CRD1)
5. CL(15:1(11Z)/15:1(9Z)/18:0/20:1(11Z)) => 1-MLCL(0:0/16:0/16:0/16:0); enzyme: Cld1p (N1P9W4)
6. 2-MLCL(16:0/16:0/16:0/0:0) => CL(15:1(11Z)/15:1(9Z)/18:0/20:1(11Z)); enzyme: Taz1p (N1NWI7)